Urea cycle and metabolism of amino groups in Acinetobacter baumannii strain 497978.4
Subsystem of iCN718 strain model 497978.4, a genome-scale metabolic model of Acinetobacter baumannii strain 497978.4. It holds 20 reactions and 25 genes.

1. Glutamate 5-kinase (GLU5K), EC 2.7.2.11
   ATP C10H12N5O13P3 + L-Glutamate → ADP C10H12N5O10P2 + L-Glutamate 5-phosphate  (cytosol)
   Genes: ABAYE0962

2. Glutamate-5-semialdehyde dehydrogenase (G5SD), EC 1.2.1.41
   L-Glutamate 5-phosphate + H+ + NADPH → L-Glutamate 5-semialdehyde + NADP+ + Phosphate  (cytosol)
   Genes: ABAYE3276

3. L-glutamate 5-semialdehyde dehydratase (spontaneous) (G5SADs)
   L-Glutamate 5-semialdehyde ⇌ 1-Pyrroline-5-carboxylate + H2O + H+  (cytosol)

4. Pyrroline-5-carboxylate reductase (P5CR), EC 1.5.1.2
   1-Pyrroline-5-carboxylate + 2 H+ + NADPH ⇌ NADP+ + L-Proline  (cytosol)
   Genes: ABAYE2533 or ABAYE3151

5. Pyrroline-5-carboxylate reductase(nadh) (P5CRx), EC 1.5.1.2, 1.5.99.8
   1-Pyrroline-5-carboxylate + 2 H+ + NADH → NAD+ + L-Proline  (cytosol)
   Genes: ABAYE2533 or ABAYE3151

6. N-acetylglutamate synthase (ACGS), EC 2.3.1.1
   Acetyl-CoA + L-Glutamate → N-Acetyl-L-glutamate + CoA + H+  (cytosol)
   Genes: ABAYE3105 or ABAYE3839

7. Acetylglutamate kinase (ACGK), EC 2.7.2.8
   N-Acetyl-L-glutamate + ATP C10H12N5O13P3 → N-Acetyl-L-glutamyl 5-phosphate + ADP C10H12N5O10P2  (cytosol)
   Genes: ABAYE2927

8. N-acetyl-g-glutamyl-phosphate reductase (AGPR), EC 1.2.1.38
   N-Acetyl-L-glutamyl 5-phosphate + H+ + NADPH → N-Acetyl-L-glutamate 5-semialdehyde + NADP+ + Phosphate  (cytosol)
   Genes: ABAYE1653

9. Acetylornithine transaminase (ACOTA), EC 2.6.1.11
   N-Acetyl-L-glutamate 5-semialdehyde + L-Glutamate → N2-Acetyl-L-ornithine + 2-Oxoglutarate  (cytosol)
   Genes: ABAYE1625

10. Ornithine transacetylase (ORNTAC), EC 2.3.1.35
   N2-Acetyl-L-ornithine + L-Glutamate ⇌ N-Acetyl-L-glutamate + Ornithine  (cytosol)
   Genes: ABAYE3105

11. Ornithine carbamoyltransferase (OCBT), EC 2.1.3.3
   Carbamoyl phosphate + Ornithine → L-Citrulline + H+ + Phosphate  (cytosol)
   Genes: ABAYE1571

12. Argininosuccinate synthase (ARGSS), EC 6.3.4.5
   L-Aspartate + ATP C10H12N5O13P3 + L-Citrulline ⇌ AMP C10H12N5O7P + N(omega)-(L-Arginino)succinate + H+ + Diphosphate  (cytosol)
   Genes: ABAYE2641

13. Argininosuccinate lyase (ARGSL), EC 4.3.2.1
   N(omega)-(L-Arginino)succinate ⇌ L-Arginine + Fumarate  (cytosol)
   Genes: ABAYE3511

14. N4 AcetylaminobutanalNAD oxidoreductase (NABTNO), EC 1.2.1.3
   H2O + N4 Acetylaminobutanal C6H11NO2 + NAD+ ⇌ 4 Acetamidobutanoate C6H10NO3 + 2 H+ + NADH  (cytosol)
   Genes: ABAYE1028 or ABAYE1460 or ABAYE2333 or ABAYE2837

15. 4-Aminobutyraldehyde:NAD+ oxidoreductase (4ABUTD), EC 1.2.1, 1.2.1.3
   4-Aminobutanal + H2O + NADP+ ⇌ 4-Aminobutanoate + 2 H+ + NADPH  (cytosol)
   Genes: ABAYE1028 or ABAYE1460 or ABAYE2333 or ABAYE2837

16. Alpha-Aminobutyryl histidine hydrolase (AABHH), EC 3.4.13.18, 3.4.13.20, 3.4.13.3
   4-Aminobutanoate + L-Histidine ⇌ H2O + Homocarnosine  (cytosol)
   Genes: ABAYE1209

17. Methylthioadenosine nucleosidase (MTAN), EC 3.2.2.16, 3.2.2.9
   5-Methylthioadenosine + H2O ⇌ 5-Methylthio-D-ribose + Adenine  (cytosol)
   Genes: ABAYE3028 or ABAYE3846

18. GUANIDINOBUTANAMIDE-NH3-RXN (AMID), EC 3.5.1.4
   4 Guanidinobutanamide C5H13N4O + H2O ⇌ 4 Guanidinobutanoate C5H11N3O2 + Ammonium  (cytosol)
   Genes: ABAYE1700 or ABAYE2422

19. Urease (UREA), EC 3.5.1.5
   H2O + 2 H+ + Urea CH4N2O ⇌ CO2 + 2 Ammonium  (cytosol)
   Genes: ABAYE2776 and ABAYE2777 and ABAYE2778

20. Allophanate hydrolase (ALPHNH), EC 3.5.1.54
   Allophanate C2H3N2O3 + H2O + 3 H+ ⇌ 2 CO2 + 2 Ammonium  (cytosol)
   Genes: ABAYE2439

Genes: ABAYE0962, ABAYE3276, ABAYE2533, ABAYE3151, ABAYE3105, ABAYE3839, ABAYE2927, ABAYE1653, ABAYE1625, ABAYE1571, ABAYE2641, ABAYE3511, ABAYE1028, ABAYE1460, ABAYE2333, ABAYE2837, ABAYE3028, ABAYE3846, ABAYE1209, ABAYE1700, ABAYE2422, ABAYE2776, ABAYE2777, ABAYE2778, ABAYE2439